Nicotinate and nicotinamide metabolism in Arcanobacterium haemolyticum DSM 20595
Subsystem of KBase model GCF_000092365.1, a genome-scale metabolic model of Arcanobacterium haemolyticum DSM 20595. It holds 13 reactions and 12 genes.
The model file names no subsystems; reactions are grouped by the subsystem or pathway that their identifiers have in BiGG, VMH, KEGG or MetaCyc, so a group may be only a fragment of its pathway.

1. Nicotinamide ribonucleotide phosphohydrolase, EC 3.1.3.5
   H2O + Nicotinamide ribonucleotide => Phosphate + N-Ribosylnicotinamide  (cytosol)
   Genes: ARCH_RS01030 and ARCH_RS01230 and ARCH_RS00880

2. N-Ribosylnicotinamide:orthophosphate ribosyltransferase, EC 2.4.2.1
   Phosphate + N-Ribosylnicotinamide <=> H+ + Nicotinamide + Ribose 1-phosphate  (cytosol)
   Genes: ARCH_RS06355 and ARCH_RS05115

3. Nicotinamide amidohydrolase, EC 3.5.1.19, 3.5.1.4
   H2O + Nicotinamide => NH3 + Niacin  (cytosol)
   Genes: ARCH_RS08005

4. Nicotinate D-ribonucleoside:orthophosphate ribosyltransferase, EC 2.4.2.1
   Phosphate + Nicotinate D-ribonucleoside <=> H+ + Niacin + Ribose 1-phosphate  (cytosol)
   Genes: ARCH_RS06355 and ARCH_RS05115

5. Nicotinate D-ribonucleotide:diphosphate phosphoribosyltransferase, EC 2.4.2.11
   PPi + Nicotinate ribonucleotide <=> PRPP + Niacin  (cytosol)
   Genes: ARCH_RS05665

6. Nicotinate-nucleotide:pyrophosphate phosphoribosyltransferase (carboxylating), EC 2.4.2.19
   H+ + PRPP + Quinolinate => CO2 + PPi + Nicotinate ribonucleotide  (cytosol)

7. Nicotinate D-ribonucleotide phosphohydrolase, EC 3.1.3.5
   H2O + Nicotinate ribonucleotide => Phosphate + Nicotinate D-ribonucleoside  (cytosol)
   Genes: ARCH_RS01030 and ARCH_RS01230 and ARCH_RS00880

8. ATP:nicotinamide-nucleotide adenylyltransferase, EC 2.7.7.1, 2.7.7.18
   ATP + Nicotinate ribonucleotide <=> PPi + Deamido-NAD  (cytosol)
   Genes: ARCH_RS05400

9. deamido-NAD+:ammonia ligase (AMP-forming), EC 6.3.1.5, 6.3.5.1
   ATP + NH3 + Deamido-NAD => NAD + PPi + AMP + 2 H+  (cytosol)
   Genes: ARCH_RS05710

10. NADPH:NAD+ oxidoreductase (B-specific), EC 1.6.1.1, 1.6.1.2, 1.6.1.3
   NAD + NADPH <=> NADH + NADP  (cytosol)
   Genes: ARCH_RS05060 or ARCH_RS05055

11. ATP:NAD+ 2'-phosphotransferase, EC 2.7.1.23
   ATP + NAD <=> NADP + ADP + H+  (cytosol)
   Genes: ARCH_RS04805

12. L-aspartate:oxygen oxidoreductase, EC 1.4.3.16
   O2 + L-Aspartate => H2O2 + H+ + Iminoaspartate  (cytosol)

13. glycerone phosphate:iminosuccinate alkyltransferase (cyclizing), EC 2.5.1.72
   Glycerone-phosphate + Iminoaspartate => 2 H2O + Phosphate + Quinolinate  (cytosol)